Exchange and demand reactions in Corynebacterium urealyticum DSM 7111
Subsystem of 1267754.3 (emmamglass/PATHGENN), a genome-scale metabolic model of Corynebacterium urealyticum DSM 7111. It holds 49 reactions.

Boundary reactions, extracellular, both ways: L-Tryptophan; Mg; Mn2+; L-Cysteine; L-Tyrosine; Deoxyguanosine; Phosphate; Fe2+; Sulfate; Cl-; Co2+; Deoxyuridine; BIOT; Ca2+; L-Histidine; L-Leucine; L-Phenylalanine; Riboflavin; K+; Folate; Nicotinamide; L-Valine; Thiamin; Pyridoxol; Thyminose; L-Methionine; Trithionate; Na+; Nitrite; Nitrate; L-Proline; PAN; H+; H2O; D-mannose-6-phosphate; Menaquinol 8; L-Alanine; L-Arginine; L-Asparagine; L-Aspartate; L-Glutamine; L-Glutamate; Glycine; L-Isoleucine; L-Lysine; L-Serine; L-Threonine; D-Glucose.

Boundary reactions, cytosol, leaves the system: Biomass.